Glycolysis/gluconeogenesis in Escherichia coli P0301867 5
Subsystem of AGORA2 Escherichia coli P0301867 5, a genome-scale metabolic model of Escherichia coli P0301867 5, version 2.01. It holds 33 reactions and 42 genes.

1. 6-phospho-beta-glucosidase (6PHBG), EC 3.2.1.86
   H2O + Salicin 6-phosphate -> 2-(Hydroxymethyl)phenol + D-Glucose 6-phosphate  (cytosol)
   Genes: ECP03018675_RS17420 or ECP03018675_RS22440 or ECP03018675_RS10300

2. alpha-D-Glucose 6-phosphate ketol-isomerase (G6PI), EC 5.3.1.9
   D-Glucose 6-phosphate <-> beta-D-glucose 6-phosphate  (cytosol)
   Genes: ECP03018675_RS24190

3. beta-D-Glucose 6-phosphate ketol-isomerase (G6PI3), EC 5.3.1.9
   beta-D-glucose 6-phosphate <-> D-Fructose 6-phosphate  (cytosol)
   Genes: ECP03018675_RS24190

4. Phosphofructokinase (PFK), EC 2.7.1.11
   ATP + D-Fructose 6-phosphate -> ADP + D-Fructose 1,6-bisphosphate + H+  (cytosol)
   Genes: 1116069.3.2213_23.peg or 1116069.3.4711_22.peg

5. Fructose-Bisphosphate Aldolase (FBA), EC 4.1.2.13
   D-Fructose 1,6-bisphosphate <-> Dihydroxyacetone phosphate + Glyceraldehyde 3-phosphate  (cytosol)
   Genes: 1116069.3.2635_4.peg or 1116069.3.3483_5.peg or 1116069.3.3484_5.peg

6. Triose-Phosphate Isomerase (TPI), EC 5.3.1.1
   Dihydroxyacetone phosphate <-> Glyceraldehyde 3-phosphate  (cytosol)
   Genes: 1116069.3.4715_45.peg

7. Glyceraldehyde-3-Phosphate Dehydrogenase (GAPD), EC 1.2.1.12, 1.2.1.59
   Glyceraldehyde 3-phosphate + NAD+ + phosphate <-> 3-Phospho-D-glyceroyl phosphate + H+ + NADH  (cytosol)
   Genes: 1116069.3.1911_11.peg

8. Acylphosphatase (ACYP), EC 3.6.1.7
   3-Phospho-D-glyceroyl phosphate + H2O -> 3-Phospho-D-glycerate + H+ + phosphate  (cytosol)
   Genes: ECP03018675_RS07180

9. Phosphoglycerate Kinase (PGK), EC 2.7.2.3
   3-Phospho-D-glycerate + ATP <-> 3-Phospho-D-glyceroyl phosphate + ADP  (cytosol)
   Genes: 1116069.3.3485_30.peg

10. Phosphoglycerate Mutase (PGM), EC 5.4.2.1, 5.4.2.11, 5.4.2.12
   D-Glycerate 2-phosphate <-> 3-Phospho-D-glycerate  (cytosol)
   Genes: 1116069.3.1124_33.peg or 1116069.3.344_33.peg

11. Fructose-Bisphosphatase (FBP), EC 3.1.3.11
   D-Fructose 1,6-bisphosphate + H2O -> D-Fructose 6-phosphate + phosphate  (cytosol)
   Genes: 1116069.3.3489_10.peg or 1116069.3.4721_10.peg or 1116069.3.5056_8.peg

12. Glucose-6-Phosphate Isomerase (PGI), EC 5.3.1.9
   D-Glucose 6-phosphate <-> D-Fructose 6-phosphate  (cytosol)
   Genes: 1116069.3.4820_27.peg

13. phosphoglucomutase (PGMT2), EC 5.4.2.2
   beta D-Glucose 1-phosphate <-> beta-D-glucose 6-phosphate  (cytosol)
   Genes: ECP03018675_RS09355

14. Phosphoglucomutase (PGMT), EC 5.4.2.2, 5.4.2.5, 5.4.2.8
   D-Glucose 1-phosphate <-> D-Glucose 6-phosphate  (cytosol)
   Genes: ECP03018675_RS05385

15. Salicin 6 phosphate glucohydrolase (6PHBG2), EC 3.2.1.86
   H2O + Salicin 6-phosphate -> 2-(Hydroxymethyl)phenol + beta-D-glucose 6-phosphate  (cytosol)
   Genes: ECP03018675_RS16370 or (ECP03018675_RS22440 or ECP03018675_RS10300 or ECP03018675_RS17420)

16. Arbutin 6-phosphate glucohydrolase (AB6PGH), EC 3.2.1.86
   Arbutin 6-phosphate + H2O -> D-Glucose 6-phosphate + Hydroquinone  (cytosol)
   Genes: ECP03018675_RS17420 or ECP03018675_RS22440 or ECP03018675_RS10300

17. Arbutin 6-phosphate glucohydrolase (AB6PGH2), EC 3.2.1.86
   Arbutin 6-phosphate + H2O -> beta-D-glucose 6-phosphate + Hydroquinone  (cytosol)
   Genes: ECP03018675_RS16370 or (ECP03018675_RS22440 or ECP03018675_RS10300 or ECP03018675_RS17420)

18. Acetyl Coenzyme A Synthetase (ACS), EC 6.2.1.1
   Acetate + ATP + CoA -> Acetyl-CoA + AMP + Diphosphate  (cytosol)
   Genes: ECP03018675_RS24435

19. pyruvate dehydrogenase (dihydrolipoamide) reversible (PDHbr), EC 2.3.1.12
   S-Acetyldihydrolipoamide + CoA <-> Acetyl-CoA + dihydrolipoamide  (cytosol)
   Genes: ECP03018675_RS02455

20. pyruvate dehydrogenase (dihydrolipoamide dehydrogenase) (PDHc), EC 1.8.1.4
   dihydrolipoamide + NAD+ -> H+ + lipoamide + NADH  (cytosol)
   Genes: ECP03018675_RS02460 or ECP03018675_RS02460 or ECP03018675_RS03590

21. alcohol dehydrogenase (ethanol) (ALCD2x), EC 1.1.1.1, 1.1.1.71
   Ethanol + NAD+ <-> Acetaldehyde + H+ + NADH  (cytosol)
   Genes: ECP03018675_RS28965 or ECP03018675_RS03710 or ECP03018675_RS21570 or ECP03018675_RS29665 or ECP03018675_RS08470

22. 6-phospho-beta-glucosidase (BGLA1), EC 3.2.1.86
   6-Phospho-beta-D-glucosyl-(1,4)-D-glucose + H2O -> D-Glucose 6-phosphate + D-glucose  (cytosol)
   Genes: ECP03018675_RS17420 or ECP03018675_RS22440 or ECP03018675_RS10300

23. aldose 1-epimerase (glucose), reversible (GALM1r), EC 5.1.3.3
   beta D-glucose <-> D-glucose  (cytosol)
   Genes: ECP03018675_RS05735

24. Hexokinase (D-Glucose:ATP) (HEX1), EC 2.7.1.1, 2.7.1.2
   ATP + D-glucose -> ADP + D-Glucose 6-phosphate + H+  (cytosol)
   Genes: ECP03018675_RS14830

25. Enolase (ENO), EC 4.2.1.11
   D-Glycerate 2-phosphate <-> H2O + Phosphoenolpyruvate  (cytosol)
   Genes: 1116069.3.3313_3.peg

26. Pyruvate Kinase (PYK), EC 2.7.1.40
   ADP + H+ + Phosphoenolpyruvate -> ATP + Pyruvate  (cytosol)
   Genes: 1116069.3.2166_36.peg or 1116069.3.2354_36.peg

27. L-Lactate Dehydrogenase (LDH_L), EC 1.1.1.27
   L-lactate + NAD+ <-> H+ + NADH + Pyruvate  (cytosol)
   Genes: ECP03018675_RS21670

28. phosphoenolpyruvate synthase (PPS), EC 2.7.9.2
   ATP + H2O + Pyruvate -> AMP + 2 H+ + Phosphoenolpyruvate + phosphate  (cytosol)
   Genes: ECP03018675_RS11110

29. fructose-1-phosphate kinase (FRUK), EC 2.7.1.56
   ATP + D-Fructose 1-phosphate -> ADP + D-Fructose 1,6-bisphosphate + H+  (cytosol)
   Genes: ECP03018675_RS13695 and unknown gene

30. Glucose-1-phosphatase, irreversible (G1PPi)
   D-Glucose 1-phosphate + H2O -> D-glucose + phosphate  (cytosol)
   Genes: ECP03018675_RS07365

31. glucose-1-phosphate adenylyltransferase (GLGC), EC 2.7.7.27
   ATP + D-Glucose 1-phosphate + H+ -> ADP alpha-D-glucoside(2-) + Diphosphate  (cytosol)
   Genes: ECP03018675_RS20670 and unknown gene

32. ATPD-glucose 6-phosphotransferase (HEXb), EC 2.7.1.1
   ATP + beta D-glucose -> ADP + beta-D-glucose 6-phosphate + H+  (cytosol)
   Genes: ECP03018675_RS14830

33. Phosphofructokinase (PFK_2), EC 2.7.1.11
   ATP + D-Tagatose 6-phosphate -> ADP + H+ + D-Tagatose 1,6-biphosphate  (cytosol)
   Genes: (unknown gene and ECP03018675_RS13695) or ECP03018675_RS23605